A KEGG organism pathway
Organism: Yersinia pestis A1122 (Prokaryotes > Bacteria > Enterobacteria > Yersinia)
Projected from a reference pathway through KEGG orthologs, so not all of it need apply to this organism.

Reactions
Propenoyl-CoA <=> 3-Hydroxypropionyl-CoA. 3-Hydroxypropionyl-CoA <=> Propenoyl-CoA + H2O (R03045, EC 4.2.1.17). Catalysed by 3-hydroxyacyl-CoA dehydrogenase / enoyl-CoA hydratase / 3-hydroxybutyryl-CoA epimerase: fadJ (A1122_12310); 3-hydroxyacyl-CoA dehydrogenase / enoyl-CoA hydratase / 3-hydroxybutyryl-CoA epimerase / enoyl-CoA isomerase: fadB (A1122_07015).
3-Oxopropanoate => Acetyl-CoA. 3-Oxopropanoate + CoA + NAD+ <=> Acetyl-CoA + CO2 + NADH + H+ (R00705, EC 1.2.1.18, 1.2.1.27). Catalysed by malonate-semialdehyde dehydrogenase (acetylating) / methylmalonate-semialdehyde dehydrogenase: A1122_13230.
3-Oxopropanoate => Acetyl-CoA. 3-Oxopropanoate + CoA + NADP+ <=> Acetyl-CoA + CO2 + NADPH + H+ (R00706, EC 1.2.1.18). Catalysed by malonate-semialdehyde dehydrogenase (acetylating) / methylmalonate-semialdehyde dehydrogenase: A1122_13230.
beta-Alanine <=> 3-Oxopropanoate. beta-Alanine + 2-Oxoglutarate <=> 3-Oxopropanoate + L-Glutamate (R00908, EC 2.6.1.19). Catalysed by 4-aminobutyrate aminotransferase: A1122_11505.
beta-Alanine => Pantothenate. ATP + (R)-Pantoate + beta-Alanine <=> AMP + Diphosphate + Pantothenate (R02473, EC 6.3.2.1). Catalysed by pantoate--beta-alanine ligase: panC (A1122_08905).
L-Aspartate => beta-Alanine. L-Aspartate <=> beta-Alanine + CO2 (R00489, EC 4.1.1.11). Catalysed by aspartate 1-decarboxylase: A1122_08890.

Name of this pathway: beta-Alanine metabolism - Yersinia pestis A1122
KEGG pathway ypt00410
Class: Metabolism > Metabolism of other amino acids
